Inorganic Ion Transport and Metabolism in Bacteroides salanitronis DSM 18170
Subsystem of EMBL GEMs Bacteroides salanitronis DSM 18170, a genome-scale metabolic model of Bacteroides salanitronis DSM 18170. It holds 14 reactions and 12 genes.
The model file names no subsystems; reactions are grouped by the subsystem or pathway that their identifiers have in BiGG, VMH, KEGG or MetaCyc, so a group may be only a fragment of its pathway.

1. Cadmium (+2) transport in via permease (no H+) (CD2tpp)
   Cadmium [periplasm] => Cadmium [cytosol]

2. Chloride transport out via proton antiport (2:1) (periplasm) (CLt3_2pp)
   H+ [cytosol] + 2 Chloride [periplasm] => 2 Chloride [cytosol] + H+ [periplasm]
   Genes: WP_013616365.1

3. Copper transport in via permease (no H+) (CU2tpp)
   Cu2+ [periplasm] => Cu2+ [cytosol]

4. Iron (II) transport via ABC system (periplasm) (FE2abcpp)
   ATP [cytosol] + H2O [cytosol] + Fe2+ [periplasm] => ADP [cytosol] + Fe2+ [cytosol] + H+ [cytosol] + Phosphate [cytosol]
   Genes: WP_013618626.1

5. Fe-enterobactin transport via ABC system (periplasm) (FEENTERabcpp), EC 3.6.3.34
   ATP [cytosol] + H2O [cytosol] + Fe-enterobactin [periplasm] => ADP [cytosol] + Fe-enterobactin [cytosol] + H+ [cytosol] + Phosphate [cytosol]

6. Fe-enterobactin reduction (Fe(III)-unloading) (FEENTERR2)
   2 Fe-enterobactin + Reduced FMN => 2 Enterochelin + 2 Fe2+ + FMN + 2 H+  (cytosol)

7. Enterochelin transport (secretion periplasm) (FEENTERtex)
   Enterochelin [periplasm] + H+ [periplasm] => H+ [cytosol] + Enterochelin [extracellular space]
   Genes: WP_013618567.1 or WP_013618928.1

8. Magnesium (Mg+2) ABC transporter (ubtake, periplasm) (MG2uabcpp), EC 3.6.3.2
   ATP [cytosol] + H2O [cytosol] + Magnesium [periplasm] => ADP [cytosol] + H+ [cytosol] + Magnesium [cytosol] + Phosphate [cytosol]
   Genes: WP_013616626.1

9. Sodium transport out via proton antiport (cytoplasm to periplasm) (NAt3pp)
   Sodium [cytosol] + H+ [periplasm] => H+ [cytosol] + Sodium [periplasm]
   Genes: WP_013616941.1 or WP_013618446.1 or WP_013619215.1

10. Ammonia reversible transport (periplasm) (NH4tpp)
   Ammonium [periplasm] <=> Ammonium [cytosol]
   Genes: WP_085929109.1 (can also be spontaneous)

11. Nitrite transport in via proton symport, reversible (periplasm) (NO2t2rpp)
   H+ [periplasm] + Nitrite [periplasm] <=> H+ [cytosol] + Nitrite [cytosol]

12. Sulfate transport in via proton symport (periplasm to cytoplasm) (SO4t2pp)
   H+ [periplasm] + Sulfate [periplasm] => H+ [cytosol] + Sulfate [cytosol]

13. Potassium transport in via proton symport (periplasm) (Kt2pp)
   H+ [periplasm] + Potassium [periplasm] => H+ [cytosol] + Potassium [cytosol]
   Genes: WP_013617756.1 or (WP_013617756.1 and WP_013619510.1)

14. Potassium transport out via proton antiport (periplasm) (Kt3pp)
   Potassium [cytosol] + H+ [periplasm] => H+ [cytosol] + Potassium [periplasm]
   Genes: WP_013617263.1 or WP_013618446.1